Folate metabolism in Staphylococcus capitis QN1
Subsystem of AGORA 1.03 Staphylococcus capitis QN1, a genome-scale metabolic model of Staphylococcus capitis QN1. It holds 29 reactions and 22 genes.

reaction | equation | compartment | EC | gene rule | PMID
4-amino-4-deoxychorismate synthase | chorismate + L-glutamine → 4-amino-4-deoxychorismate + L-glutamate(1-) | cytosol | 2.6.1.85 | 1189311.3.peg.693 or 1189311.3.peg.694 | -
4-aminobenzoate synthase | 4-amino-4-deoxychorismate → 4-Aminobenzoate + H+ + pyruvate | cytosol | 4.1.3.38 | 1189311.3.peg.693 or 1189311.3.peg.694 | -
dihydropteroate synthase | 2-Amino-4-hydroxy-6-hydroxymethyl-7,8-dihydropteridine + 4-Aminobenzoate → Dihydropteroate + H2O | cytosol | - | g.25284.CDS.2271 | -
dihydrofolate synthase | ATP + Dihydropteroate + L-glutamate(1-) → ADP + 7,8-Dihydrofolate + H+ + phosphate | cytosol | 6.3.2.12, 6.3.2.17 | 1189311.3.peg.410 | -
dihydrofolate reductase | 7,8-Dihydrofolate + NADP+ ⇌ Folate + NADPH | cytosol | - | g.25284.CDS.1463 or g.25284.CDS.95 | -
Dihydrofolate Reductase | 7,8-Dihydrofolate + H+ + NADPH ⇌ NADP+ + 5,6,7,8-Tetrahydrofolate | cytosol | 1.5.1.3 | 1189311.3.peg.205 or 1189311.3.peg.960 | -
Folylpolyglutamate Synthetase | ATP + 4 L-glutamate(1-) + 5,6,7,8-Tetrahydrofolate → pentaglutamyl folate (THF) + ADP + 3 H2O + H+ + phosphate | cytosol | - | 1189311.3.peg.410 | -
TetrahydrofolateL-glutamate gamma-ligase (ADP-forming) | ATP + L-glutamate(1-) + 5,6,7,8-Tetrahydrofolate → ADP + H+ + phosphate + Tetrahydrofolyl-[Glu](2) | cytosol | 6.3.2.17 | (g.25284.CDS.333) and (g.25284.CDS.333) | -
Formate-Tetrahydrofolate Ligase | ATP + Formate + 5,6,7,8-Tetrahydrofolate → 10-Formyltetrahydrofolate + ADP + phosphate | cytosol | - | g.25284.CDS.652 | -
Folylpolyglutamate Synthetase (10Fthf) | 10-Formyltetrahydrofolate + ATP + 4 L-glutamate(1-) → 10-formyltetrahydrofolate-[Glu](5) + ADP + 3 H2O + H+ + phosphate | cytosol | - | (g.25284.CDS.333) and (g.25284.CDS.333) | -
Methenyltetrahydrofolate Cyclohydrolase | H2O + 5,10-Methenyltetrahydrofolate ⇌ 10-Formyltetrahydrofolate + H+ | cytosol | 1.5.1.15, 3.5.4.9 | ((g.25284.CDS.652)) or ((g.25284.CDS.1989) and (g.25284.CDS.1989)) | -
Glutamate formiminotransferase (EC 2.1.2.5) @ Glutamate formyltransferase | 5-Formiminotetrahydrofolate + L-glutamate(1-) ⇌ N-Formimidoyl-L-glutamate + H+ + 5,6,7,8-Tetrahydrofolate | cytosol | - | g.25284.CDS.2021 | -
Glycine Cleavage System | Glycine + NAD+ + 5,6,7,8-Tetrahydrofolate → CO2 + 5,10-Methylenetetrahydrofolate + NADH + Ammonium | cytosol | 1.4.4.2, 1.8.1.4, 2.1.2.10 | g.25284.CDS.2229 | -
methylenetetrahydrofolate reductase NADPH2 | 5-Methyltetrahydrofolate + NADP+ ⇌ 2 H+ + 5,10-Methylenetetrahydrofolate + NADPH | cytosol | - | g.25284.CDS.559 | -
Methylenetetrahydrofolate Dehydrogenase (NADP) | 5,10-Methylenetetrahydrofolate + NADP+ ⇌ 5,10-Methenyltetrahydrofolate + NADPH | cytosol | 1.5.1.5 | (g.25284.CDS.1989) and (g.25284.CDS.1989) | -
aminomethyltransferase | 5-formyltetrahydrofolate(2-) + H+ ⇌ H2O + 5,10-Methenyltetrahydrofolate | cytosol | - | g.25284.CDS.2229 | -
5-Methyltetrahydrofolate:NAD+ Oxidoreductase / Ec:1.5.1.20 | 5-Methyltetrahydrofolate + NAD+ ⇌ 2 H+ + 5,10-Methylenetetrahydrofolate + NADH | cytosol | - | g.25284.CDS.559 | -
dihydropteroate synthase | 4-Aminobenzoate + 6-hydroxymethyl-dihydropterin pyrophosphate → Dihydropteroate + Diphosphate | cytosol | 2.5.1.15 | 1189311.3.peg.2372 | -
dihydropteroate synthase | 2-Amino-4-hydroxy-6-hydroxymethyl-7,8-dihydropteridine diphosphate + 4-Aminobenzoate → Dihydropteroate + Diphosphate | cytosol | 2.5.1.15 | g.25284.CDS.2271 | -
alkaline phosphatase (Dihydroneopterin) | 7,8-dihydroneopterin 3-triphosphate(4-) + 3 H2O → Dihydroneopterin + 2 H+ + 3 phosphate | cytosol | 3.1.3.1 | g.25284.CDS.1064 | -
dihydroneopterin aldolase | Dihydroneopterin → 2-Amino-4-hydroxy-6-hydroxymethyl-7,8-dihydropteridine + glycolaldehyde | cytosol | - | g.25284.CDS.2320 | -
2-amino-4-hydroxy-6-hydroxymethyldihydropteridine diphosphokinase | 2-Amino-4-hydroxy-6-hydroxymethyl-7,8-dihydropteridine + ATP → 2-Amino-4-hydroxy-6-hydroxymethyl-7,8-dihydropteridine diphosphate + AMP + H+ | cytosol | - | g.25284.CDS.2065 | -
dihydroneopterin aldolase | Dihydroneopterin → 6-hydroxymethyl dihydropterin + glycolaldehyde | cytosol | - | 1189311.3.peg.2373 | -
6-hydroxymethyl-dihydropterin pyrophosphokinase | 6-hydroxymethyl dihydropterin + ATP → 6-hydroxymethyl-dihydropterin pyrophosphate + AMP + H+ | cytosol | 2.7.6.3 | 1189311.3.peg.2374 | -
5-Formethyltetrahydrofolate Cyclo-Ligase | 5-formyltetrahydrofolate(2-) + ATP → ADP + 5,10-Methenyltetrahydrofolate + phosphate | cytosol | 6.3.3.2 | g.25284.CDS.891 | -
GTP 7, 8-8, 9-Dihydrolase | GTP + H2O → Formamidopyrimidine nucleoside triphosphate | cytosol | 3.5.4.16 | g.25284.CDS.1824 | -
Formamidopyrimidine Nucleoside Triphosphate 7, 8-8, 9-Dihydrolase | Formamidopyrimidine nucleoside triphosphate + H2O → 2,5-Diaminopyrimidine nucleoside triphosphate + Formate + H+ | cytosol | 3.5.4.16 | g.25284.CDS.1824 | -
GTP 7, 8-8, 9-Dihydrolase | 2,5-Diaminopyrimidine nucleoside triphosphate → 2,5-Diamino-6-(5-triphosphoryl-3,4-trihydroxy-2-oxopentyl)- amino-4-oxopyrimidine | cytosol | 3.5.4.16 | g.25284.CDS.1824 | -
2-Amino-4-Hydroxy-6- (Erythro-1, 2, 3-Trihydroxypropyl) Dihydropteridine Triphosphate 7, 8-8, 9-Dihydrolase | 7,8-dihydroneopterin 3-triphosphate(4-) + H2O → 2,5-Diamino-6-(5-triphosphoryl-3,4-trihydroxy-2-oxopentyl)- amino-4-oxopyrimidine | cytosol | 3.5.4.16 | g.25284.CDS.1824 | -

Genes: 1189311.3.peg.693, 1189311.3.peg.694, g.25284.CDS.1064, g.25284.CDS.1463, g.25284.CDS.95, 1189311.3.peg.205, 1189311.3.peg.960, 1189311.3.peg.410, g.25284.CDS.2320, 1189311.3.peg.2373, g.25284.CDS.2271, 1189311.3.peg.2372, g.25284.CDS.2229, g.25284.CDS.333, g.25284.CDS.891, g.25284.CDS.652, g.25284.CDS.2021, g.25284.CDS.2065, 1189311.3.peg.2374, g.25284.CDS.559, g.25284.CDS.1989, g.25284.CDS.1824